1217716.3 (emmamglass/ProbioticsAndWomensHealth): Xylene degradation
Organism: Acinetobacter ursingii NIPH 706
6 reactions and 3 genes.
The model file names no subsystems; reactions are grouped by the subsystem or pathway that their identifiers have in BiGG, VMH, KEGG or MetaCyc, so a group may be only a fragment of its pathway.
Identifiers like bmj:BMULJ_03625 are KEGG genes, often of other species, which seem to stand in for this genome's matching genes.

reaction | equation | compartment | EC | gene rule | PMID
rxn03690_c: 2-Hydroxy-5-Methyl-Cis,Cis-Muconate 2-Oxo-5-Methyl-Cis-Muconate Isomerase | 2-Hydroxy-5-methyl-cis,cis-muconate <-> 2-Oxo-5-methyl-cis-muconate | cytosol | 5.3.2.- | bmj:BMULJ_03625 | -
rxn03562_c: rxn03562 | 2,3-Dihydroxy-p-cumate + O2 -> 2-Hydroxy-3-carboxy-6-oxo-7-methylocta-2,4-dienoate + H+ | cytosol | 1.13.11.- | nre:BES08_18560 | -
rxn03603_c: rxn03603 | Toluate + NADPH + O2 + H+ -> 4-Methylcyclohexa-3,5-diene-1,2-cis-diol-1-carboxylic acid + NADP | cytosol | 1.14.12.- | buf:D8682_03280 | -
rxn03728_c: rxn03728 | o-Toluate + NADH + O2 + H+ -> 1,2-Dihydroxy-6-methylcyclohexa-3,5-dienecarboxylate + NAD | cytosol | 1.14.12.- | buf:D8682_03280 | -
rxn03602_c: benzoate 1,2-dioxygenase | NADH + O2 + H+ + Toluate -> 4-Methylcyclohexa-3,5-diene-1,2-cis-diol-1-carboxylic acid + NAD | cytosol | 1.14.12.- | buf:D8682_03280 | -
rxn03936_c: benzoate 1,2-dioxygenase | m-toluate + NADH + O2 + H+ -> 1,2-Dihydroxy-3-methylcyclohexa-3,5-dienecarboxylate + NAD | cytosol | 1.14.12.- | buf:D8682_03280 | -

Genes: bmj:BMULJ_03625, nre:BES08_18560, buf:D8682_03280